model_delbrueckii_curado (saranicolesousa/S4WC): Galactose metabolism
Organism: an organism or community that the file does not name
7 reactions and 7 genes.
The model file names no subsystems; reactions are grouped by the subsystem or pathway that their identifiers have in BiGG, VMH, KEGG or MetaCyc, so a group may be only a fragment of its pathway.

1. ATP:D-galactose 1-phosphotransferase (2.7.1.6) (UF01373_C)
   D-galactopyranose + ATP(4-) => alpha-D-galactose 1-phosphate(2-) + ADP(3-) + H+  (cytosol)
   Genes: CCE92261 or CCE92257

2. UDP-glucose:D-galactose-1-phosphate uridylyltransferase (2.7.7.12) (UF01468_C)
   alpha-D-galactose 1-phosphate(2-) + UDP-D-glucose(2-) <=> UDP-alpha-D-galactose(2-) + alpha-D-glucose 1-phosphate(2-)  (cytosol)
   Genes: CCE92256

3. UDP-glucose 4-epimerase UDP-D-glucose 4-epimerase (5.1.3.2) (UF02159_C), EC 5.1.3.3
   UDP-alpha-D-galactose(2-) <=> UDP-D-glucose(2-)  (cytosol)
   Genes: CCE92258 or CCE93858 or CCE92262

4. Galactosylglycerol galactohydrolase (3.2.1.22) (UF01723_C)
   D-galactopyranose + glycerol <=> 3-beta-D-galactosyl-sn-glycerol + H2O  (cytosol)
   Genes: CCE92260

5. 1-D-Galactosyl-myo-inositol galactohydrolase (3.2.1.22) (UF01724_C)
   myo-Inositol + D-galactopyranose <=> alpha-D-galactosyl-(1->3)-1D-myo-inositol + H2O  (cytosol)
   Genes: CCE92260

6. Epimelibiose galactohydrolase (3.2.1.22) (UF01725_C)
   D-mannose + D-galactopyranose <=> epimelibiose + H2O  (cytosol)
   Genes: CCE92260

7. Melibiitol galactohydrolase (3.2.1.22) (UF01726_C)
   D-sorbitol + D-galactopyranose <=> melibiitol + H2O  (cytosol)
   Genes: CCE92260